Folate metabolism in Bacteroides vulgatus ERR1204045
Subsystem of AGORA2 Bacteroides vulgatus ERR1204045, a genome-scale metabolic model of Bacteroides vulgatus ERR1204045, version 2.01. It holds 25 reactions and 23 genes.

reaction | equation | compartment | EC | gene rule | PMID
4-amino-4-deoxychorismate synthase | chorismate + L-glutamine → 4-amino-4-deoxychorismate + L-glutamate | cytosol | 2.6.1.85 | ERR1204045.contigs.RAST.CDS.1187 or ERR1204045.contigs.RAST.CDS.1187 or ERR1204045.contigs.RAST.CDS.2164 | -
4-aminobenzoate synthase | 4-amino-4-deoxychorismate → 4-Aminobenzoate + H+ + Pyruvate | cytosol | 4.1.3.38 | ERR1204045.contigs.RAST.CDS.2163 | -
dihydropteroate synthase | 2-Amino-4-hydroxy-6-hydroxymethyl-7,8-dihydropteridine + 4-Aminobenzoate → Dihydropteroate + H2O | cytosol | 2.5.1.15 | ERR1204045.contigs.RAST.CDS.2242 | -
dihydrofolate synthase | ATP + Dihydropteroate + L-glutamate → ADP + 7,8-Dihydrofolate + H+ + phosphate | cytosol | 6.3.2.12 | ERR1204045.contigs.RAST.CDS.4523 and ERR1204045.contigs.RAST.CDS.4523 | -
dihydrofolate reductase | 7,8-Dihydrofolate + NADP+ ⇌ Folate + NADPH | cytosol | 1.5.1.3 | ERR1204045.contigs.RAST.CDS.3743 or ERR1204045.contigs.RAST.CDS.3522 or ERR1204045.contigs.RAST.CDS.4973 | -
Dihydrofolate Reductase | 7,8-Dihydrofolate + H+ + NADPH ⇌ NADP+ + 5,6,7,8-Tetrahydrofolate | cytosol | 1.5.1.3 | ERR1204045.contigs.RAST.CDS.3743 or ERR1204045.contigs.RAST.CDS.3522 or ERR1204045.contigs.RAST.CDS.4973 | -
TetrahydrofolateL-glutamate gamma-ligase (ADP-forming) | ATP + L-glutamate + 5,6,7,8-Tetrahydrofolate → ADP + H+ + phosphate + Tetrahydrofolyl-[Glu](2) | cytosol | 6.3.2.17 | ERR1204045.contigs.RAST.CDS.4523 and ERR1204045.contigs.RAST.CDS.4523 | -
Formate-Tetrahydrofolate Ligase | ATP + Formate + 5,6,7,8-Tetrahydrofolate → 10-Formyltetrahydrofolate + ADP + phosphate | cytosol | 6.3.2.17 | ERR1204045.contigs.RAST.CDS.4611 | -
Folylpolyglutamate Synthetase (10Fthf) | 10-Formyltetrahydrofolate + ATP + 4 L-glutamate → 10-formyltetrahydrofolate-[Glu](5) + ADP + 3 H2O + H+ + phosphate | cytosol | 6.3.2.17 | ERR1204045.contigs.RAST.CDS.4523 and ERR1204045.contigs.RAST.CDS.4523 | -
formyltetrahydrofolate deformylase | 10-Formyltetrahydrofolate + H2O → Formate + H+ + 5,6,7,8-Tetrahydrofolate | cytosol | 3.5.1.10 | ERR1204045.contigs.RAST.CDS.4041 | -
Glutamate formiminotransferase (EC 2.1.2.5) @ Glutamate formyltransferase | 5-Formiminotetrahydrofolate + L-glutamate ⇌ N-Formimidoyl-L-glutamate + H+ + 5,6,7,8-Tetrahydrofolate | cytosol | 2.1.2.5 | ERR1204045.contigs.RAST.CDS.3448 | -
Methenyltetrahydrofolate Cyclohydrolase | H2O + 5,10-Methenyltetrahydrofolate ⇌ 10-Formyltetrahydrofolate + H+ | cytosol | 3.5.4.9 | ERR1204045.contigs.RAST.CDS.4611 or (ERR1204045.contigs.RAST.CDS.3231 and ERR1204045.contigs.RAST.CDS.3231) | -
dihydropteroate synthase | 2-Amino-4-hydroxy-6-hydroxymethyl-7,8-dihydropteridine diphosphate + 4-Aminobenzoate → Dihydropteroate + Diphosphate | cytosol | 2.5.1.15 | ERR1204045.contigs.RAST.CDS.2242 | -
alkaline phosphatase (Dihydroneopterin) | 7,8-dihydroneopterin 3-triphosphate(4-) + 3 H2O → Dihydroneopterin + 2 H+ + 3 phosphate | cytosol | 3.1.3.1 | ERR1204045.contigs.RAST.CDS.736 or ERR1204045.contigs.RAST.CDS.353 | -
dihydroneopterin aldolase | Dihydroneopterin → 2-Amino-4-hydroxy-6-hydroxymethyl-7,8-dihydropteridine + glycolaldehyde | cytosol | 4.1.2.25 | ERR1204045.contigs.RAST.CDS.4760 | -
2-amino-4-hydroxy-6-hydroxymethyldihydropteridine diphosphokinase | 2-Amino-4-hydroxy-6-hydroxymethyl-7,8-dihydropteridine + ATP → 2-Amino-4-hydroxy-6-hydroxymethyl-7,8-dihydropteridine diphosphate + AMP + H+ | cytosol | 2.7.6.3 | ERR1204045.contigs.RAST.CDS.1978 or ERR1204045.contigs.RAST.CDS.2884 | -
Meso-diaminopimelate D-dehydrogenase | meso-2,6-Diaminoheptanedioate + H2O + NADP+ ⇌ H+ + L-2-Amino-6-oxopimelate + NADPH + Ammonium | cytosol | 1.4.1.16 | ERR1204045.contigs.RAST.CDS.1264 | -
Formiminotetrahydrofolate Cyclodeaminase (Ec 4.3.1.4) | 5-Formiminotetrahydrofolate + 2 H+ ⇌ 5,10-Methenyltetrahydrofolate + Ammonium | cytosol | 3.2.1.18 | ERR1204045.contigs.RAST.CDS.3445 | -
Methylenetetrahydrofolate Dehydrogenase (NADP) | 5,10-Methylenetetrahydrofolate + NADP+ ⇌ 5,10-Methenyltetrahydrofolate + NADPH | cytosol | 1.5.1.5 | ERR1204045.contigs.RAST.CDS.3231 and ERR1204045.contigs.RAST.CDS.3231 | -
5-Formethyltetrahydrofolate Cyclo-Ligase | 5-formyltetrahydrofolate(2-) + ATP → ADP + 5,10-Methenyltetrahydrofolate + phosphate | cytosol | 6.3.3.2 | ERR1204045.contigs.RAST.CDS.3905 | -
methylenetetrahydrofolate reductase NADPH2 | 5-Methyltetrahydrofolate + NADP+ ⇌ 2 H+ + 5,10-Methylenetetrahydrofolate + NADPH | cytosol | 1.5.1.20 | ERR1204045.contigs.RAST.CDS.4178 or ERR1204045.contigs.RAST.CDS.472 | -
GTP 7, 8-8, 9-Dihydrolase | GTP + H2O → Formamidopyrimidine nucleoside triphosphate | cytosol | 3.5.4.16 | ERR1204045.contigs.RAST.CDS.2199 | -
Formamidopyrimidine Nucleoside Triphosphate 7, 8-8, 9-Dihydrolase | Formamidopyrimidine nucleoside triphosphate + H2O → 2,5-Diaminopyrimidine nucleoside triphosphate + Formate + H+ | cytosol | 3.5.4.16 | ERR1204045.contigs.RAST.CDS.2199 | -
GTP 7, 8-8, 9-Dihydrolase | 2,5-Diaminopyrimidine nucleoside triphosphate → 2,5-Diamino-6-(5-triphosphoryl-3,4-trihydroxy-2-oxopentyl)- amino-4-oxopyrimidine | cytosol | 3.5.4.16 | ERR1204045.contigs.RAST.CDS.2199 | -
2-Amino-4-Hydroxy-6- (Erythro-1, 2, 3-Trihydroxypropyl) Dihydropteridine Triphosphate 7, 8-8, 9-Dihydrolase | 7,8-dihydroneopterin 3-triphosphate(4-) + H2O → 2,5-Diamino-6-(5-triphosphoryl-3,4-trihydroxy-2-oxopentyl)- amino-4-oxopyrimidine | cytosol | 3.5.4.16 | ERR1204045.contigs.RAST.CDS.2199 | -

Genes: ERR1204045.contigs.RAST.CDS.2163, ERR1204045.contigs.RAST.CDS.1187, ERR1204045.contigs.RAST.CDS.2164, ERR1204045.contigs.RAST.CDS.736, ERR1204045.contigs.RAST.CDS.353, ERR1204045.contigs.RAST.CDS.1264, ERR1204045.contigs.RAST.CDS.3743, ERR1204045.contigs.RAST.CDS.3522, ERR1204045.contigs.RAST.CDS.4973, ERR1204045.contigs.RAST.CDS.4523, ERR1204045.contigs.RAST.CDS.4760, ERR1204045.contigs.RAST.CDS.2242, ERR1204045.contigs.RAST.CDS.3445, ERR1204045.contigs.RAST.CDS.3905, ERR1204045.contigs.RAST.CDS.4041, ERR1204045.contigs.RAST.CDS.4611, ERR1204045.contigs.RAST.CDS.3448, ERR1204045.contigs.RAST.CDS.1978, ERR1204045.contigs.RAST.CDS.2884, ERR1204045.contigs.RAST.CDS.4178, ERR1204045.contigs.RAST.CDS.472, ERR1204045.contigs.RAST.CDS.3231, ERR1204045.contigs.RAST.CDS.2199